# De Novo Triacylglycerol Biosynthesis TG(21:0/i-19:0/10:0) (SMP0035866, PW036768)

Organism: Homo sapiens
Category: Metabolic

## Summary
A triglyceride (TG, triacylglycerol, TAG, or triacylglyceride) is an ester derived from glycerol and three fatty acids. Triglycerides are the main constituents of body fat in humans and other animals, as well as vegetable fat. They are also present in the blood to enable the bidirectional transference of adipose fat and blood glucose from the liver, and are a major component of human skin oils. (Wikipedia) De novo biosynthesis of triglycerides is also known as the phosphatidic acid pathway, and it is mainly associated with the liver and adipose tissue. All membrane-localized enzymes are coloured dark green in the image. First, dihydroxyacetone phosphate (or glycerone phosphate) from glycolysis is used by the cytosolic enzyme glycerol-3-phosphate dehydrogenase [NAD(+)] to synthesize sn-glycerol 3-phosphate. Second, the mitochondrial outer membrane enzyme glycerol-3-phosphate acyltransferase esterifies an acyl-group to the sn-1 position of sn-glycerol 3-phosphate to form 1-acyl-sn-glycerol 3-phosphate (lysophosphatidic acid or LPA). The next three steps are localized to the endoplasmic reticulum membrane. The enzyme 1-acyl-sn-glycerol-3-phosphate acyltransferase converts LPA into phosphatidic acid (1,2-diacyl-sn-glycerol 3-phosphate) by esterifying an acyl-group to the sn-2 position of the glycerol backbone. Next, magnesium-dependent phosphatidate phosphatase catalyzes the conversion of phosphatidic acid into diacylglycerol. Last, the enzyme diacylglycerol O-acyltransferase synthesizes triacylglycerol from diacylglycerol and a fatty acyl-CoA.

## Proteins
Glycerol-3-phosphate acyltransferase 1, mitochondrial (GPAM, Q9HCL2); Glycerol-3-phosphate dehydrogenase [NAD(+)], cytoplasmic (GPD1, P21695); 1-acyl-sn-glycerol-3-phosphate acyltransferase alpha (AGPAT1, Q99943); Diacylglycerol O-acyltransferase 1 (DGAT1, O75907); Phosphatidate phosphatase LPIN1 (LPIN1, Q14693)

## Metabolites
Coenzyme A; DG(21:0/i-19:0/0:0); Decanoyl-CoA; Dihydroxyacetone phosphate; Glycerol 3-phosphate; Heneicosanoyl-CoA; Hydrogen Ion; Isononadecanoyl-CoA; LPA(21:0/0:0); NAD; NADH; PA(21:0/i-19:0); Phosphate; TG(21:0/i-19:0/10:0); Water

## Reactions
1. NADH + Dihydroxyacetone phosphate + Hydrogen Ion => NAD + Glycerol 3-phosphate; catalyst: Glycerol-3-phosphate dehydrogenase [NAD(+)], cytoplasmic (GPD1)
2. Heneicosanoyl-CoA + Glycerol 3-phosphate => Coenzyme A + LPA(21:0/0:0); catalyst: Glycerol-3-phosphate acyltransferase 1, mitochondrial (GPAM)
3. LPA(21:0/0:0) + Isononadecanoyl-CoA => Coenzyme A + PA(21:0/i-19:0); catalyst: 1-acyl-sn-glycerol-3-phosphate acyltransferase alpha (AGPAT1)
4. Water + PA(21:0/i-19:0) => DG(21:0/i-19:0/0:0) + Phosphate; catalyst: Phosphatidate phosphatase LPIN1 (LPIN1)
5. DG(21:0/i-19:0/0:0) + Decanoyl-CoA => Coenzyme A + TG(21:0/i-19:0/10:0); catalyst: Diacylglycerol O-acyltransferase 1 (DGAT1)

## Linked pathways
Glycolysis via Dihydroxyacetone phosphate

## References
PMID 18238778, PMID 21873652, PMID 16214399, PMID 8944226, PMID 24549054, PMID 7772607, PMID 14702039, PMID 17974005